1307442.5 (emmamglass/Bacterial_Pathogens_GENRE_Database): Thiamine metabolism
Organism: Fusobacterium hwasookii ChDC F174
9 reactions and 9 genes.
The model file names no subsystems; reactions are grouped by the subsystem or pathway that their identifiers have in BiGG, VMH, KEGG or MetaCyc, so a group may be only a fragment of its pathway.
Gene identifiers with a prefix, such as fhw:RN87_01295, appear to be sequence matches in KEGG and can belong to other species.

1. Hydroxymethylpyrimidine Kinase (Phosphorylating) (rxn28046_c), EC 2.7.1.49
   Toxopyrimidine + ATP <=> ADP + H+ + 4-Amino-5-phosphomethyl-2-methylpyrimidine  (cytosol)
   Genes: fhw:RN87_01295

2. Hydroxymethylpyrimidine Phosphokinase (rxn28109_c), EC 2.7.4.7
   4-Amino-5-phosphomethyl-2-methylpyrimidine + ATP <=> 4-Amino-2-methyl-5-diphosphomethylpyrimidine + ADP  (cytosol)
   Genes: fhw:RN87_01295

3. Tmp-Ppase (rxn29006_c), EC 2.5.1.3
   4-Methyl-5--2-phosphoethyl-thiazole + H+ + 4-Amino-2-methyl-5-diphosphomethylpyrimidine <=> PPi + Thiamine phosphate  (cytosol)
   Genes: fhw:RN87_01290 or fhw:RN87_01260

4. Rxnqt-4191.D (rxn33098_c), EC 3.1.3.-, 3.1.3.100, 3.1.3.2
   Thiamine phosphate + H2O => Thiamin + Phosphate + H+  (cytosol)
   Genes: fhw:RN87_06295 or psuu:Psuf_007680

5. Thiamine Pyrophosphokinase (rxn32226_c), EC 2.7.6.2
   ATP + Thiamin <=> AMP + TPP + H+  (cytosol)
   Genes: fhw:RN87_07660

6. Thiamin Diphosphate Phosphohydrolase (rxn31790_c), EC 3.6.1.15
   TPP + H2O <=> Phosphate + H+ + Thiamine phosphate  (cytosol)
   Genes: fhw:RN87_06295 or psuu:Psuf_007680

7. rxn40428_c
   4-Amino-5-phosphomethyl-2-methylpyrimidine => Pyridoxal phosphate + L-Histidine  (cytosol)

8. rxn02485 (rxn02485_c)
   Toxopyrimidine => AIR  (cytosol)
   Genes: fhw:RN87_01285

9. 1-Deoxy-D-Xylulose-5-Phosphate Synthase (rxn27845_c), EC 2.2.1.7
   Pyruvate + H+ + Glyceraldehyde3-phosphate => 1-deoxy-D-xylulose5-phosphate + CO2  (cytosol)
   Genes: fhw:RN87_09335 or fhw:RN87_04455